L-glutamine biosynthesis III in Edwardsiella ictaluri
Subsystem of Edwardsiella_ictaluri_Metacyc (JunGeng/Microbiota-D3), a genome-scale metabolic model of Edwardsiella ictaluri. It holds 5 reactions and 4 genes.

1. glutamine synthetase;L-glutamine synthetase;cytosolic glutamine synthetase, EC 6.3.1.2
   ammonium + ATP + L-glutamate -> ADP + L-glutamine + H+ + phosphate  (system)
   Genes: glnA [WP_015873013.1]

2. phosphoenolpyruvate carboxylase, EC 4.1.1.31
   hydrogencarbonate + phosphoenolpyruvate -> oxaloacetate + phosphate  (system)
   Genes: ppc [WP_015873000.1]

3. citrate synthase, EC 2.3.3.16, 2.3.3.1
   acetyl-CoA + oxaloacetate + H2O -> citrate + CoA + H+  (system)
   Genes: DB741_RS13185 [WP_015872131.1]

4. citrate hydro-lyase;citrate dehydratase;citrate hydro-lyase (cis-aconitate-forming);aconitase;aconitate hydratase;Cytoplasmic aconitate hydratase
   citrate <-> cis-aconitate + H2O  (system)
   Genes: acnB [WP_015870177.1]

5. D-threo-isocitrate hydro-lyase (cis-aconitate-forming);aconitate hydratase;aconitase
   cis-aconitate + H2O <-> D-threo-isocitrate  (system)
   Genes: acnB [WP_015870177.1]

Genes: glnA, DB741_RS13185, acnB, ppc